iMM904 (bheavner/yeast_models): Phospholipid Metabolism
Organism: Saccharomyces cerevisiae S288C
8 reactions and 7 genes.

1. phospholipase B phosphatidylinositol yeast specific extracellular (PLBP1I_SCe)
   H2O + 0.005 phosphatidyl 1D myo inositol yeast specific -> 0.02 Decanoate n C100 + 0.06 Dodecanoate n C120 + 0.5 sn Glycero 3 phospho 1 inositol + H + 0.27 Hexadecanoate n C160 + 0.17 Hexadecenoate n C161 + 0.05 octadecanoate n C180 + 0.24 octadecenoate n C181 + 0.09 octadecadienoate n C182 + 0.1 tetradecanoate n C140  (extra_organism)
   Genes: PLB1 [YMR008C] or PLB2 [YMR006C] or PLB3 [YOL011W]

2. phospholipase B phosphatidylcholine yeast specific (PLBPC_SC)
   H2O + 0.005 Phosphatidylcholine yeast specific -> 0.02 Decanoate n C100 + 0.06 Dodecanoate n C120 + 0.5 sn Glycero 3 phosphocholine + H + 0.27 Hexadecanoate n C160 + 0.17 Hexadecenoate n C161 + 0.05 octadecanoate n C180 + 0.24 octadecenoate n C181 + 0.09 octadecadienoate n C182 + 0.1 tetradecanoate n C140  (cytosol)
   Genes: NTE1 [YML059C]

3. phospholipase B phosphatidylcholine yeast specific extracellular (PLBPC_SCe)
   H2O + 0.005 Phosphatidylcholine yeast specific -> 0.02 Decanoate n C100 + 0.06 Dodecanoate n C120 + 0.5 sn Glycero 3 phosphocholine + H + 0.27 Hexadecanoate n C160 + 0.17 Hexadecenoate n C161 + 0.05 octadecanoate n C180 + 0.24 octadecenoate n C181 + 0.09 octadecadienoate n C182 + 0.1 tetradecanoate n C140  (extra_organism)
   Genes: PLB2 [YMR006C] or PLB1 [YMR008C]

4. phospholipase D yeast specific (PLD_SC)
   H2O + 0.01 Phosphatidylcholine yeast specific -> Choline + H + 0.01 Phosphatidate yeast specific  (cytosol)
   Genes: SPO14 [YKR031C]

5. 5 diphosphoinositol 1 2 3 4 6 pentakisphosphate diphosphohydrolase (PMI12346PH), EC 3.6.1.52
   H2O + 5 Diphosphoinositol pentakisphosphate -> H + myo Inositol hexakisphosphate + Phosphate  (cytosol)
   Genes: DDP1 [YOR163W]

6. 5 diphosphoinositol 1 2 3 4 6 pentakisphosphate synthase (PMI12346PS), EC 2.7.4.21
   ATP + myo Inositol hexakisphosphate -> ADP + 5 Diphosphoinositol pentakisphosphate  (cytosol)
   Genes: KCS1 [YDR017C]

7. diphosphoinositol 1 3 4 6 tetrakisphosphate diphosphohydrolase (PMI1346PH)
   H2O + Diphosphoinositol tetrakisphosphate -> H + 1D myo Inositol 1 3 4 5 6 pentakisphosphate + Phosphate  (cytosol)
   Genes: DDP1 [YOR163W]

8. diphosphoinositol 1 3 4 6 tetrakisphosphate synthase (PMI1346PS)
   ATP + 1D myo Inositol 1 3 4 5 6 pentakisphosphate -> ADP + Diphosphoinositol tetrakisphosphate  (cytosol)
   Genes: KCS1 [YDR017C]

Genes: PLB1, PLB2, PLB3, NTE1, SPO14, DDP1, KCS1